Pyruvate metabolism in Escherichia coli O104 H4 str GOS1
Subsystem of AGORA2 Escherichia coli O104 H4 str GOS1, a genome-scale metabolic model of Escherichia coli O104 H4 str GOS1, version 2.01. It holds 35 reactions and 72 genes.

1. L-Citramalyl-CoA hydro-lyase
   (3S)-citramalyl-CoA(5-) <-> H2O + itaconyl-CoA(5-)  (cytosol)
   Genes: IQ3_RS0105045

2. aldehyde dehydrogenase (aminoacetaldehyde, nad[c]), EC 1.2.1.3
   Aminoacetaldehyde + H2O + NAD+ <-> Glycine + 2 H+ + NADH  (cytosol)
   Genes: WP_001075711.1 or WP_000153502.1 or WP_000115944.1 or WP_000183978.1

3. (R)-Acetoin racemase
   (R)-Acetoin <-> (S)-Acetoin  (cytosol)
   Genes: WP_000816280.1 or IQ3_RS0121435

4. 2-Oxogluterate synthase, EC 1.2.4.2, 1.8.1.4, 2.3.1.61
   CO2 + NADH + Succinyl-CoA -> 2-Oxoglutarate + CoA + NAD+  (cytosol)
   Genes: IQ3_RS0101445 or IQ3_RS0101450

5. alcohol dehydrogenase (glycerol), EC 1.1.1.1
   D-Glyceraldehyde + H+ + NADH <-> Glycerol + NAD+  (cytosol)
   Genes: (WP_000061766.1 or IQ3_RS0105955 or IQ3_RS0117080 or WP_001386983.1 or IQ3_RS0112325 or IQ3_RS0118650 or WP_000737352.1 or IQ3_RS0100920 or IQ3_RS1000000130545 or IQ3_RS0117315) or WP_001058807.1

6. Alcohol Dehydrogenase (L-Lactaldehyde), EC 1.1.1.21, 1.1.1.6
   (S)-lactaldehyde + NAD+ -> H+ + methylglyoxal + NADH  (cytosol)
   Genes: WP_001058807.1

7. Lactoylglutathione Lyase, EC 4.4.1.5
   Reduced glutathione + methylglyoxal -> (R)-S-lactoylglutathionate(1-)  (cytosol)
   Genes: IQ3_RS0110115 or WP_001237796.1

8. Hydroxyacylglutathione Hydrolase, EC 3.1.2.6
   H2O + (R)-S-lactoylglutathionate(1-) -> Reduced glutathione + H+ + D-lactate  (cytosol)
   Genes: WP_001052751.1 or IQ3_RS0121715

9. D-Lactate dehydrogenase irreversible, EC 1.1.2.4, 1.1.2.5
   2 Ferricytochrome c + D-lactate -> 2 Ferrocytochrome C + 2 H+ + Pyruvate  (cytosol)
   Genes: IQ3_RS0115170 or IQ3_RS0107610 or WP_000097390.1

10. 2-aceto-2-hydroxybutanoate synthase, EC 2.2.1.6
   2-Oxobutanoate + H+ + Pyruvate -> (S)-2-Aceto-2-hydroxybutanoate + CO2  (cytosol)
   Genes: WP_000168480.1 or WP_001387298.1

11. 4-hydroxy-2-oxohexanoate pyruvate-lyase (propanal-forming)
   Propanal + Pyruvate <-> 4-Hydroxy-2-oxohexanoate  (cytosol)
   Genes: IQ3_RS0118520 or WP_001013499.1

12. D-Lactate Dehydrogenase, EC 1.1.1.28
   D-lactate + NAD+ <-> H+ + NADH + Pyruvate  (cytosol)
   Genes: (WP_000097390.1 or IQ3_RS0107610 or IQ3_RS0115170) or (IQ3_RS0115170 or WP_000097390.1 or IQ3_RS0107610)

13. pyruvate formate lyase, EC 2.3.1.54
   CoA + Pyruvate -> Acetyl-CoA + Formate  (cytosol)
   Genes: (IQ3_RS0124155 or IQ3_RS0124865 or IQ3_RS0126490 or IQ3_RS0125270) or (IQ3_RS0125265 or IQ3_RS0124870 or IQ3_RS0126485)

14. acetaldehyde dehydrogenase (acetylating), EC 1.2.1.10
   Acetaldehyde + CoA + NAD+ <-> Acetyl-CoA + H+ + NADH  (cytosol)
   Genes: WP_000044314.1 or IQ3_RS0117080 or IQ3_RS0103020

15. Acetyl-CoA:carbon-dioxide ligase (ADP-forming), EC 6.4.1.2
   Acetyl-CoA + Carboxybiotin-carboxyl-carrier protein -> Holocarboxylase (biotin covalent bound to Lys residue of apoC) + Malonyl-CoA  (cytosol)
   Genes: IQ3_RS0107060 and IQ3_RS0114600

16. Pyruvate-flavodoxin oxidoreductase (EC 1.2.7.-), EC 1.2.7.1
   Acetyl-CoA + CO2 + Reduced ferredoxin <-> CoA + Oxidized ferredoxin + H+ + Pyruvate  (cytosol)
   Genes: IQ3_RS0115185

17. pyruvate oxidase, EC 1.2.2.2
   H2O + Pyruvate + Ubiquinone-8 -> Acetate + CO2 + Ubiquinol-8  (cytosol)
   Genes: IQ3_RS0125030

18. acetate kinase, EC 2.7.2.1
   Acetate + ATP <-> Acetyl phosphate + ADP  (cytosol)
   Genes: (IQ3_RS0124160 or WP_000095707.1 or IQ3_RS0106960) or IQ3_RS0124160

19. acylphosphatase (2), EC 3.6.1.7
   Acetyl phosphate + H2O -> Acetate + H+ + phosphate  (cytosol)
   Genes: IQ3_RS0103810

20. Pyrophosphate:acetate phosphotransferase
   Acetate + Diphosphate -> Acetyl phosphate + phosphate  (cytosol)
   Genes: IQ3_RS0118685 or WP_000661649.1 or WP_000855388.1 or IQ3_RS0117710

21. phosphotransacetylase, EC 2.3.1.8
   Acetyl-CoA + phosphate <-> Acetyl phosphate + CoA  (cytosol)
   Genes: WP_000086722.1 or IQ3_RS0106965

22. pyruvate oxidase, EC 1.2.3.3
   H+ + O2 + phosphate + Pyruvate -> Acetyl phosphate + CO2 + Hydrogen peroxide  (cytosol)
   Genes: WP_000815352.1

23. Formate-hydrogen lyase, EC 1.2.1.2, 1.12.1.2
   Formate + H+ -> CO2 + Hydrogen  (cytosol)

24. D-lactate dehydrogenase, EC 1.1.2.4
   D-lactate + Ubiquinone-8 -> Pyruvate + Ubiquinol-8  (cytosol)
   Genes: IQ3_RS0107610 or WP_000097390.1 or IQ3_RS0115170

25. Lactaldehyde Dehydrogenase, EC 1.2.1.22
   H2O + (S)-lactaldehyde + NAD+ -> 2 H+ + L-lactate + NADH  (cytosol)
   Genes: IQ3_RS0117320 or IQ3_RS0115020

26. S lactate acetaldehyde lyase formate forming
   L-lactate -> Acetaldehyde + Formate  (cytosol)
   Genes: IQ3_RS0114060

27. L-Lactate dehydrogenase, irreversible
   2 Ferricytochrome c + L-lactate -> 2 Ferrocytochrome C + 2 H+ + Pyruvate  (cytosol)
   Genes: IQ3_RS0100535

28. L-Lactate dehydrogenase (ubiquinone), EC 1.1.2.3
   L-lactate + Ubiquinone-8 -> Pyruvate + Ubiquinol-8  (cytosol)
   Genes: IQ3_RS0100535

29. L-Lactate dehydrogenase (menaquinone), EC 1.1.2.3
   L-lactate + Menaquinone 8 -> Menaquinol 8 + Pyruvate  (cytosol)
   Genes: IQ3_RS0100535

30. Lactaldehyde reductase (glycolaldehyde)
   glycolaldehyde + H+ + NADH <-> 1,2-Ethanediol + NAD+  (cytosol)
   Genes: IQ3_RS0113600 or WP_000013588.1

31. Malic Enzyme (NADP), EC 1.1.1.40
   L-malate + NADP+ -> CO2 + NADPH + Pyruvate  (cytosol)
   Genes: IQ3_RS0102980 or WP_000342642.1

32. Dihydroxyacetone phosphotransferase, EC 2.7.1.121
   glycerone + Phosphoenolpyruvate -> Dihydroxyacetone phosphate + Pyruvate  (cytosol)
   Genes: IQ3_RS0116855 or IQ3_RS0116855 or IQ3_RS0116855 or IQ3_RS0116860 or IQ3_RS0116855 or IQ3_RS0116865

33. Methylglyoxal Synthase, EC 4.2.3.3
   Dihydroxyacetone phosphate -> methylglyoxal + phosphate  (cytosol)
   Genes: WP_001386685.1 or IQ3_RS0103785

34. phosphoenolpyruvate carboxylase, EC 4.1.1.31
   CO2 + H2O + Phosphoenolpyruvate -> H+ + Oxaloacetate + phosphate  (cytosol)
   Genes: WP_001005579.1 or IQ3_RS0126465

35. Pyrophosphate:oxaloacetate carboxy-lyase (transphosphorylating)
   Oxaloacetate + Diphosphate -> CO2 + Phosphoenolpyruvate + phosphate  (cytosol)
   Genes: WP_000122080.1 or IQ3_RS0125310